One subsystem of Path2Models BMID000000141812, a genome-scale metabolic model of Arthromitus sp. (strain SFB-mouse-Japan): 2 reactions and 1 gene.
The model assigns no subsystems; reactions are grouped by the KEGG pathway of their KEGG reaction, so a group may be only a fragment of its pathway. Arrows are two-way because the pipeline did not curate directions.

reaction | equation | compartment | EC | gene rule | PMID
1-hydroxymethylnaphthalene:NAD+ oxidoreductase | H(+) + NADH(2-) + 1-naphthaldehyde ⇌ (1-naphthyl)methanol + NAD(+) | intracellular | 1.1.1.1 | SFBM_1344 | -
(2-naphthyl)methanol:NAD+ oxidoreductase | H(+) + NADH(2-) + 2-naphthaldehyde ⇌ (2-naphthyl)methanol + NAD(+) | intracellular | 1.1.1.1, 1.1.1.90 | SFBM_1344 | -

Subsystem: Naphthalene degradation